Pathway: Biosynthesis of various other secondary metabolites - Streptomyces sp. S1D4-11
KEGG pathway stsd00997
Organism: Streptomyces sp. S1D4-11 (Prokaryotes > Bacteria > Actinomycetota > Streptomyces)
The steps and any description are KEGG's general ones. This genome's genes are matched to them by orthology.
Class: Metabolism > Biosynthesis of other secondary metabolites

[Reactions]
- Dimethylallyl diphosphate + Isopentenyl diphosphate <=> Diphosphate + Geranyl diphosphate (R01658, EC 2.5.1.1). Catalysed by geranylgeranyl diphosphate synthase, type I: HEP87_34815, HEP87_42225, HEP87_44905.
- Geranyl diphosphate + Isopentenyl diphosphate <=> Diphosphate + trans,trans-Farnesyl diphosphate (R02003, EC 2.5.1.10). Catalysed by geranylgeranyl diphosphate synthase, type I: HEP87_34815, HEP87_42225, HEP87_44905.
- trans,trans-Farnesyl diphosphate + Isopentenyl diphosphate <=> Diphosphate + Geranylgeranyl diphosphate (R02061, EC 2.5.1.29). Catalysed by geranylgeranyl diphosphate synthase, type I: HEP87_34815, HEP87_42225, HEP87_44905.
- O-Phospho-L-serine => N-[(2S)-2-Amino-2-carboxyethyl]-L-glutamate. O-Phospho-L-serine + L-Glutamate <=> N-[(2S)-2-Amino-2-carboxyethyl]-L-glutamate + Orthophosphate (R11705, EC 2.5.1.140). Catalysed by N-(2-amino-2-carboxyethyl)-L-glutamate synthase: sbnA (HEP87_35140).
